One subsystem of 1496.5985.PATRIC.KEGGprot.bhi (csbl/cdifficile_diet_interactions), a genome-scale metabolic model of an organism or community that the file does not name: 5 reactions and 6 genes.
The model file names no subsystems; reactions are grouped by the subsystem or pathway that their identifiers have in BiGG, VMH, KEGG or MetaCyc, so a group may be only a fragment of its pathway.
Identifiers like mif:Metin_0436 are KEGG genes, often of other species, which seem to stand in for this genome's matching genes.

1. Phosphoadenylyl-Sulfate Reductase (Thioredoxin), EC 1.8.4.8
   3-phosphoadenylylsulfate + trdrd ⇌ Adenosine 3-5-bisphosphate + H+ + Sulfite + trdox  (cytosol)
   Genes: mif:Metin_0436

2. thiosulfate:cyanide sulfurtranserase, EC 2.8.1.1
   HCN + H2S2O3 ⇌ Thiocyanate + H+ + Sulfite  (cytosol)
   Genes: cdf:CD630_15350

3. alkanesulfonate, reduced-FMN:oxygen oxidoreductase, EC 1.14.14.5
   Alkanesulfonate + O2 + FMNH2 ⇌ H2O + FMN + Sulfite + RCHO  (cytosol)
   Genes: pam:PANA_1376

4. 3'-Phospho-5'-Adenylyl Sulfate 3'-Phosphohydrolase, EC 3.1.3.7
   H2O + 3-phosphoadenylylsulfate → Phosphate + APS  (cytosol)
   Genes: oho:Oweho_1258 or cdc:CD196_1175

5. dimethyl sulfide:menaquinone oxidoreductase, EC 1.8.5.3
   Methyl sulfide + H2O + mql7 ⇌ DMSO + Menaquinol  (cytosol)
   Genes: vfi:VF_A0081

Subsystem: Sulfur metabolism